Pathway: Microbial metabolism in diverse environments - Tateyamaria omphalii (part 2 of 2)
KEGG pathway tom01120
Organism: Tateyamaria omphalii (Prokaryotes > Bacteria > Alphaproteobacteria > Tateyamaria)
Derived from the reference map by orthology, which does not show that the pathway is active here.

Further reactions:
Glycolate <=> Glyoxylate. Glycolate + Acceptor <=> Glyoxylate + Reduced acceptor (R00476, EC 1.1.99.14). Catalysed by glycolate dehydrogenase FAD-linked subunit: BWR18_15185; glycolate dehydrogenase FAD-binding subunit: BWR18_15180; glycolate dehydrogenase iron-sulfur subunit: BWR18_15170.
Glycolate <=> Glyoxylate. Glycolate + NAD+ <=> Glyoxylate + NADH + H+ (R00717, EC 1.1.1.26). Catalysed by glyoxylate reductase: BWR18_12840.
Fumarate + Acetoacetate <=> 4-Fumarylacetoacetate. Acetoacetate + Fumarate <=> 4-Fumarylacetoacetate + H2O (R01364, EC 3.7.1.2). Catalysed by fumarylacetoacetase: BWR18_14060.
(S)-Malate <=> Glyoxylate. (S)-Malate + CoA <=> Acetyl-CoA + H2O + Glyoxylate (R00472, EC 2.3.3.9). Catalysed by malate synthase: BWR18_09000.
Pyruvate <=> Phosphoenolpyruvate. ATP + Pyruvate <=> ADP + Phosphoenolpyruvate (R00200, EC 2.7.1.40). Catalysed by pyruvate kinase: BWR18_14490.
Pyruvate <=> Acetyl-CoA. Pyruvate + CoA + NAD+ <=> Acetyl-CoA + CO2 + NADH + H+ (R00209, EC 1.2.1.104). Catalysed by pyruvate dehydrogenase E1 component subunit alpha: BWR18_05290; pyruvate dehydrogenase E1 component subunit beta: BWR18_05285; dihydrolipoyl dehydrogenase: BWR18_00930, BWR18_05370; pyruvate dehydrogenase E2 component (dihydrolipoyllysine-residue acetyltransferase): BWR18_05280.
Pyruvate + Succinate semialdehyde <=> 2,4-Dihydroxyhept-2-enedioate. Succinate semialdehyde + Pyruvate <=> 2,4-Dihydroxyhept-2-enedioate (R01647, EC 4.1.2.52). Catalysed by 4-hydroxy-2-oxoheptanedioate aldolase: BWR18_15880.
Succinate semialdehyde <=> Succinate. Succinate semialdehyde + NAD+ + H2O <=> Succinate + NADH + H+ (R00713, EC 1.2.1.16). Catalysed by succinate-semialdehyde dehydrogenase / glutarate-semialdehyde dehydrogenase: BWR18_01765, gabD.
Succinate semialdehyde <=> Succinate. Succinate semialdehyde + NADP+ + H2O <=> Succinate + NADPH + H+ (R00714, EC 1.2.1.16, 1.2.1.79). Catalysed by succinate-semialdehyde dehydrogenase / glutarate-semialdehyde dehydrogenase: BWR18_01765, gabD.
(S)-3-Hydroxybutanoyl-CoA <=> Acetoacetyl-CoA. (S)-3-Hydroxybutanoyl-CoA + NADP+ <=> Acetoacetyl-CoA + NADPH + H+ (R01976, EC 1.1.1.157). Catalysed by 3-hydroxybutyryl-CoA dehydrogenase: BWR18_13525.
L-Glutamate <=> L-Glutamine. 2 L-Glutamate + NADP+ <=> L-Glutamine + 2-Oxoglutarate + NADPH + H+ (R00114, EC 1.4.1.13). Catalysed by glutamate synthase (NADPH) large chain: BWR18_17245; glutamate synthase (NADPH) small chain: BWR18_17230.
L-Glutamate <=> 2-Oxoglutarate. L-Glutamate + NAD+ + H2O <=> 2-Oxoglutarate + Ammonia + NADH + H+ (R00243, EC 1.4.1.3). Catalysed by glutamate dehydrogenase (NAD(P)+): BWR18_12210.
2-Oxoglutarate <=> Succinyl-CoA. 2-Oxoglutarate + CoA + NAD+ <=> Succinyl-CoA + CO2 + NADH + H+ (R08549, EC 1.2.1.105). Catalysed by dihydrolipoyl dehydrogenase: BWR18_00930, BWR18_05370; 2-oxoglutarate dehydrogenase E2 component (dihydrolipoamide succinyltransferase): BWR18_00955.
L-Glutamate <=> L-Glutamyl-tRNA(Glu). tRNA(Glu) + L-Glutamate + ATP <=> L-Glutamyl-tRNA(Glu) + Diphosphate + AMP (R05578, EC 6.1.1.17). Catalysed by glutamyl-tRNA synthetase: BWR18_08330, BWR18_19030.
5-Aminolevulinate <=> Porphobilinogen. 2 5-Aminolevulinate <=> Porphobilinogen + 2 H2O (R00036, EC 4.2.1.24). Catalysed by porphobilinogen synthase: BWR18_07695.
Porphobilinogen <=> Hydroxymethylbilane. 4 Porphobilinogen + H2O <=> Hydroxymethylbilane + 4 Ammonia (R00084, EC 2.5.1.61). Catalysed by hydroxymethylbilane synthase: BWR18_14170.
Hydroxymethylbilane <=> Uroporphyrinogen III. Hydroxymethylbilane <=> Uroporphyrinogen III + H2O (R03165, EC 4.2.1.75). Catalysed by uroporphyrinogen-III synthase: BWR18_16380.
Uroporphyrinogen III <=> Precorrin 2. 2 S-Adenosyl-L-methionine + Uroporphyrinogen III <=> 2 S-Adenosyl-L-homocysteine + Precorrin 2 (R03194, EC 2.1.1.107). Catalysed by uroporphyrin-III C-methyltransferase / precorrin-2 dehydrogenase / sirohydrochlorin ferrochelatase: BWR18_05575, BWR18_12295; uroporphyrin-III C-methyltransferase: BWR18_10995.
Precorrin 2 <=> Sirohydrochlorin. Precorrin 2 + NAD+ <=> Sirohydrochlorin + NADH + H+ (R03947, EC 1.3.1.76). Catalysed by uroporphyrin-III C-methyltransferase / precorrin-2 dehydrogenase / sirohydrochlorin ferrochelatase: BWR18_05575, BWR18_12295.
3-Phospho-D-glycerate <=> 3-Phosphonooxypyruvate. 3-Phospho-D-glycerate + NAD+ <=> 3-Phosphonooxypyruvate + NADH + H+ (R01513, EC 1.1.1.95). Catalysed by D-3-phosphoglycerate dehydrogenase / 2-oxoglutarate reductase: BWR18_13260, BWR18_16240.
D-Ribose 5-phosphate <=> 5-Phospho-alpha-D-ribose 1-diphosphate. ATP + D-Ribose 5-phosphate <=> AMP + 5-Phospho-alpha-D-ribose 1-diphosphate (R01049, EC 2.7.6.1). Catalysed by ribose-phosphate pyrophosphokinase: BWR18_11580.
D-Lysine <=> 6-Amino-2-oxohexanoate. D-Lysine + 2-Oxo acid <=> 6-Amino-2-oxohexanoate + D-Amino acid (R02851, EC 2.6.1.21). Catalysed by D-alanine transaminase: BWR18_14520.
L-Serine <=> O-Acetyl-L-serine. L-Serine + Acetyl-CoA <=> O-Acetyl-L-serine + CoA (R00586, EC 2.3.1.30). Catalysed by serine O-acetyltransferase: BWR18_05275.
Hydrogen sulfide + O-Acetyl-L-serine <=> Acetate + L-Cysteine. O-Acetyl-L-serine + Hydrogen sulfide <=> L-Cysteine + Acetate (R00897, EC 2.5.1.47). Catalysed by cysteine synthase: BWR18_06845.
L-Serine <=> 5,10-Methylenetetrahydromethanopterin. L-Serine + 5,6,7,8-Tetrahydromethanopterin <=> 5,10-Methylenetetrahydromethanopterin + Glycine + H2O (R09099, EC 2.1.2.1). Catalysed by glycine hydroxymethyltransferase: glyA.
2-Phospho-D-glycerate <=> 3-Phospho-D-glycerate (R01518, EC 5.4.2.11, 5.4.2.12). Catalysed by 2,3-bisphosphoglycerate-independent phosphoglycerate mutase: BWR18_15620; 2,3-bisphosphoglycerate-dependent phosphoglycerate mutase: BWR18_07145.
alpha-D-Glucose 6-phosphate <=> beta-D-Fructose 6-phosphate (R02740, EC 5.3.1.9). Catalysed by glucose-6-phosphate isomerase: BWR18_07565.
Homogentisate <=> 4-Maleylacetoacetate. Homogentisate + Oxygen <=> 4-Maleylacetoacetate (R02519, EC 1.13.11.5). Catalysed by homogentisate 1,2-dioxygenase: BWR18_14055.
3-Fumarylpyruvate <=> Fumarate + Pyruvate. 3-Fumarylpyruvate + H2O <=> Fumarate + Pyruvate (R01085, EC 3.7.1.20). Catalysed by fumarylpyruvate hydrolase: BWR18_20020.
3,4-Dihydroxybenzoate <=> 3-Carboxy-cis,cis-muconate. 3,4-Dihydroxybenzoate + Oxygen <=> 3-Carboxy-cis,cis-muconate (R01631, EC 1.13.11.3). Catalysed by protocatechuate 3,4-dioxygenase, alpha subunit: BWR18_18625; protocatechuate 3,4-dioxygenase, beta subunit: BWR18_18630.
Formate <=> CO2. Formate + NAD+ <=> H+ + CO2 + NADH (R00519, EC 1.17.1.9). Catalysed by formate dehydrogenase major subunit: BWR18_18260, BWR18_20625; formate dehydrogenase iron-sulfur subunit: BWR18_20620; formate dehydrogenase beta subunit: BWR18_04845.
4-Hydroxybenzoate <=> 3,4-Dihydroxybenzoate. 4-Hydroxybenzoate + Oxygen + NADPH + H+ <=> 3,4-Dihydroxybenzoate + NADP+ + H2O (R01298, EC 1.14.13.2). Catalysed by p-hydroxybenzoate 3-monooxygenase: BWR18_15305.
4-Hydroxybenzoate <=> 4-Hydroxybenzoyl-CoA. ATP + 4-Hydroxybenzoate + CoA <=> AMP + Diphosphate + 4-Hydroxybenzoyl-CoA (R01300, EC 6.2.1.27). Catalysed by 4-hydroxybenzoate-CoA ligase: BWR18_14125.
Benzoyl-CoA <=> 2,3-Epoxy-2,3-dihydrobenzoyl-CoA. Benzoyl-CoA + NADPH + H+ + Oxygen <=> 2,3-Epoxy-2,3-dihydrobenzoyl-CoA + NADP+ + H2O (R09555, EC 1.14.13.208). Catalysed by benzoyl-CoA 2,3-epoxidase subunit B: BWR18_14110.
4-Hydroxybenzoate <=> 4-Hydroxybenzoyl-CoA. 4-Hydroxybenzoyl-CoA + H2O <=> 4-Hydroxybenzoate + CoA (R01301, EC 3.1.2.23). Catalysed by 4-hydroxybenzoyl-CoA thioesterase: BWR18_13925, BWR18_14095.
Benzoate <=> Benzoyl-CoA. ATP + Benzoate + CoA <=> AMP + Diphosphate + Benzoyl-CoA (R01422, EC 6.2.1.25). Catalysed by 4-hydroxybenzoate-CoA ligase: BWR18_14125.
2,3-Dihydroxytoluene <=> 2-Hydroxy-6-keto-2,4-heptadienoate. 2,3-Dihydroxytoluene + Oxygen <=> 2-Hydroxy-6-keto-2,4-heptadienoate (R04089, EC 1.13.11.2). Catalysed by catechol 2,3-dioxygenase: BWR18_18690.
S-(Hydroxymethyl)glutathione <=> S-Formylglutathione. S-(Hydroxymethyl)glutathione + NAD+ <=> S-Formylglutathione + NADH + H+ (R06983, EC 1.1.1.284). Catalysed by S-(hydroxymethyl)glutathione dehydrogenase / alcohol dehydrogenase: BWR18_11075.
S-Formylglutathione <=> Formate. S-Formylglutathione + H2O <=> Formate + Glutathione (R00527, EC 3.1.2.12). Catalysed by S-formylglutathione hydrolase: BWR18_17110.
N-Methyl-L-glutamate <=> Formaldehyde. N-Methyl-L-glutamate + Acceptor + H2O <=> L-Glutamate + Formaldehyde + Reduced acceptor (R00609, EC 1.5.99.5). Catalysed by methylglutamate dehydrogenase subunit A: BWR18_12205; methylglutamate dehydrogenase subunit B: BWR18_12200; methylglutamate dehydrogenase subunit C: BWR18_12195; methylglutamate dehydrogenase subunit D: BWR18_12190.
D-Gluconic acid <=> 6-Phospho-D-gluconate. ATP + D-Gluconic acid <=> ADP + 6-Phospho-D-gluconate (R01737, EC 2.7.1.12). Catalysed by gluconokinase: BWR18_20005.
D-Gluconic acid <=> 2-Keto-D-gluconic acid. D-Gluconic acid + FAD <=> 2-Keto-D-gluconic acid + FADH2 (R01741, EC 1.1.99.3). Catalysed by gluconate 2-dehydrogenase alpha chain: BWR18_01730; gluconate 2-dehydrogenase gamma chain: BWR18_01725.
2-Dehydro-3-deoxy-D-gluconate <=> (4S)-4,6-Dihydroxy-2,5-dioxohexanoate. 2-Dehydro-3-deoxy-D-gluconate + NAD+ <=> (4S)-4,6-Dihydroxy-2,5-dioxohexanoate + NADH + H+ (R01542, EC 1.1.1.127). Catalysed by 2-dehydro-3-deoxy-D-gluconate 5-dehydrogenase: BWR18_16990.
L-Aspartate 4-semialdehyde <=> (2S,4S)-4-Hydroxy-2,3,4,5-tetrahydrodipicolinate. L-Aspartate 4-semialdehyde + Pyruvate <=> (2S,4S)-4-Hydroxy-2,3,4,5-tetrahydrodipicolinate + H2O (R10147, EC 4.3.3.7). Catalysed by 4-hydroxy-tetrahydrodipicolinate synthase: BWR18_11970, BWR18_14670.
5-Hydroxyectoine <=> (2S,3S)-2-Acetamido-3-hydroxy-4-aminobutyrate. 5-Hydroxyectoine + H2O <=> (2S,3S)-2-Acetamido-3-hydroxy-4-aminobutyrate (R13638, EC 3.5.4.44). Catalysed by ectoine hydrolase: BWR18_17445.
3-Hydroxypimeloyl-CoA <=> 3-Oxopimeloyl-CoA. 3-Hydroxypimeloyl-CoA + NAD+ <=> 3-Oxopimeloyl-CoA + NADH + H+ (R05305, EC 1.1.1.35). Catalysed by 3-hydroxyacyl-CoA dehydrogenase / enoyl-CoA hydratase / 3-hydroxybutyryl-CoA epimerase: BWR18_03145; 3-hydroxyacyl-CoA dehydrogenase: BWR18_00470.
Xanthine <=> Urate. Xanthine + NAD+ + H2O <=> Urate + NADH + H+ (R02103, EC 1.17.1.4). Catalysed by xanthine dehydrogenase YagR molybdenum-binding subunit: BWR18_18555; xanthine dehydrogenase YagS FAD-binding subunit: BWR18_18545; xanthine dehydrogenase small subunit: BWR18_12740; xanthine dehydrogenase large subunit: BWR18_12745; xanthine dehydrogenase YagT iron-sulfur-binding subunit: BWR18_18540.
5-Hydroxyisourate <=> 5-Hydroxy-2-oxo-4-ureido-2,5-dihydro-1H-imidazole-5-carboxylate. 5-Hydroxyisourate + H2O <=> 5-Hydroxy-2-oxo-4-ureido-2,5-dihydro-1H-imidazole-5-carboxylate (R06601, EC 3.5.2.17). Catalysed by 5-hydroxyisourate hydrolase: BWR18_18115.
(S)-Allantoin <=> Allantoate. (S)-Allantoin + H2O <=> Allantoate (R02425, EC 3.5.2.5). Catalysed by allantoinase: BWR18_18120.
Urea <=> HCO3- + Ammonia. Urea + 2 H2O <=> HCO3- + 2 Ammonia (R13420, EC 3.5.1.5). Catalysed by urease subunit alpha: BWR18_11035; urease subunit beta: BWR18_11020; urease subunit gamma: BWR18_11015.
Ammonia <=> L-Glutamine. ATP + L-Glutamate + Ammonia <=> ADP + Orthophosphate + L-Glutamine (R00253, EC 6.3.1.2). Catalysed by glutamine synthetase: BWR18_02260, BWR18_04615, BWR18_04625.
(S)-Ureidoglycine <=> (S)-Ureidoglycolate. (S)-Ureidoglycine + H2O <=> (S)-Ureidoglycolate + Ammonia (R05554, EC 3.5.3.26). Catalysed by (S)-ureidoglycine aminohydrolase: BWR18_18125.
Acrylic acid <=> Acrylamide. Acrylic acid + Ammonia <=> Acrylamide + H2O (R05551, EC 3.5.1.4). Catalysed by amidase: BWR18_03625, BWR18_05815.
Acrylamide <=> Acrylonitrile. Acrylamide <=> Acrylonitrile + H2O (R05379, EC 4.2.1.84). Catalysed by nitrile hydratase subunit alpha: BWR18_04695; nitrile hydratase subunit beta: BWR18_04700.
3'-Phosphoadenylyl sulfate <=> Adenylyl sulfate. 3'-Phosphoadenylyl sulfate + H2O <=> Adenylyl sulfate + Orthophosphate (R00508, EC 3.1.3.7). Catalysed by 3'(2'), 5'-bisphosphate nucleotidase: BWR18_16850.
Sulfite <=> Sulfate. Sulfite + Quinone + H2O <=> Sulfate + Hydroquinone (R11487, EC 1.8.5.6). Catalysed by sulfite dehydrogenase (quinone) subunit SoeA: BWR18_14650; sulfite dehydrogenase (quinone) subunit SoeB: BWR18_14660; sulfite dehydrogenase (quinone) subunit SoeC: BWR18_14665.
O-Succinyl-L-homoserine + Hydrogen sulfide <=> L-Homocysteine + Succinate (R01288, EC 2.5.1.-). Catalysed by O-succinylhomoserine sulfhydrylase: BWR18_04885.
Methanethiol <=> Hydrogen sulfide. Methanethiol + Oxygen + H2O <=> Hydrogen sulfide + Formaldehyde + Hydrogen peroxide (R01851, EC 1.8.3.4). Catalysed by methanethiol oxidase: BWR18_06765.
Anthranilate <=> Anthraniloyl-CoA. ATP + Anthranilate + CoA <=> AMP + Diphosphate + Anthraniloyl-CoA (R00982, EC 6.2.1.32). Catalysed by 2-aminobenzoate-CoA ligase: BWR18_13920.
Anthraniloyl-CoA <=> 2-Amino-5-oxocyclohex-1-enecarbonyl-CoA. Anthraniloyl-CoA + Oxygen + 2 NADH + 2 H+ <=> 2-Amino-5-oxocyclohex-1-enecarbonyl-CoA + H2O + 2 NAD+ (R03998, EC 1.14.13.40). Catalysed by anthraniloyl-CoA monooxygenase: BWR18_13895.
Anthraniloyl-CoA <=> 2-Amino-5-oxocyclohex-1-enecarbonyl-CoA. Anthraniloyl-CoA + Oxygen + 2 NADPH + 2 H+ <=> 2-Amino-5-oxocyclohex-1-enecarbonyl-CoA + H2O + 2 NADP+ (R03999, EC 1.14.13.40). Catalysed by anthraniloyl-CoA monooxygenase: BWR18_13895.
Thiosulfate <=> Sulfite. Thiosulfate + Cyanide ion <=> Sulfite + Thiocyanate (R01931, EC 2.8.1.1). Catalysed by thiosulfate/3-mercaptopyruvate sulfurtransferase: BWR18_14945.
Carbamoyl phosphate <=> Ammonia + CO2. ATP + Ammonia + HCO3- <=> ADP + Carbamoyl phosphate + H2O (R00150, EC 2.7.2.2). Catalysed by carbamate kinase: BWR18_19525.
D-Glucose 1-phosphate <=> UDP-glucose. UTP + D-Glucose 1-phosphate <=> Diphosphate + UDP-glucose (R00289, EC 2.7.7.9). Catalysed by UTP--glucose-1-phosphate uridylyltransferase: BWR18_16865.
UDP-glucose <=> UDP-glucuronate. UDP-glucose + H2O + 2 NAD+ <=> UDP-glucuronate + 2 NADH + 2 H+ (R00286, EC 1.1.1.22). Catalysed by UDPglucose 6-dehydrogenase: BWR18_21185.
O-Phospho-L-serine <=> L-Serine. O-Phospho-L-serine + H2O <=> L-Serine + Orthophosphate (R00582, EC 3.1.3.3). Catalysed by phosphoserine phosphatase: BWR18_16230.
Ethanol <=> Acetaldehyde. Ethanol + NAD+ <=> Acetaldehyde + NADH + H+ (R00754, EC 1.1.1.1). Catalysed by S-(hydroxymethyl)glutathione dehydrogenase / alcohol dehydrogenase: BWR18_11075; alcohol dehydrogenase, propanol-preferring: BWR18_10285.
D-Fructose 1-phosphate <=> Glycerone phosphate. D-Fructose 1-phosphate <=> Glycerone phosphate + D-Glyceraldehyde (R02568, EC 4.1.2.13). Catalysed by fructose-bisphosphate aldolase, class I: BWR18_06695; fructose-bisphosphate aldolase, class II: BWR18_02905.
alpha-D-Glucose <=> beta-D-Glucose (R01602, EC 5.1.3.3). Catalysed by aldose 1-epimerase: BWR18_06405.
D-Glucono-1,5-lactone <=> D-Gluconic acid. D-Glucono-1,5-lactone + H2O <=> D-Gluconic acid (R01519, EC 3.1.1.17). Catalysed by gluconolactonase: BWR18_19910.
beta-D-Glucose <=> beta-D-Glucose 6-phosphate. ATP + beta-D-Glucose <=> ADP + beta-D-Glucose 6-phosphate (R01600, EC 2.7.1.2). Catalysed by glucokinase: BWR18_00540.
alpha-D-Glucose <=> alpha-D-Glucose 6-phosphate. ATP + alpha-D-Glucose <=> ADP + alpha-D-Glucose 6-phosphate (R01786, EC 2.7.1.2). Catalysed by glucokinase: BWR18_00540.
D-Glucose 1-phosphate <=> alpha-D-Glucose 6-phosphate (R00959, EC 5.4.2.2). Catalysed by phosphoglucomutase: BWR18_18845; phosphomannomutase / phosphoglucomutase: BWR18_01275.
myo-Inositol <=> 2,4,6/3,5-Pentahydroxycyclohexanone. myo-Inositol + NAD+ <=> 2,4,6/3,5-Pentahydroxycyclohexanone + NADH + H+ (R01183, EC 1.1.1.18). Catalysed by myo-inositol 2-dehydrogenase / D-chiro-inositol 1-dehydrogenase: BWR18_00650, BWR18_02910.
3D-3,5/4-Trihydroxycyclohexane-1,2-dione <=> 5-Deoxy-D-glucuronate. 3D-3,5/4-Trihydroxycyclohexane-1,2-dione + H2O <=> 5-Deoxy-D-glucuronate (R08603, EC 3.7.1.22). Catalysed by 3D-(3,5/4)-trihydroxycyclohexane-1,2-dione acylhydrolase (decyclizing): BWR18_02885.
5-Deoxy-D-glucuronate <=> 2-Deoxy-5-keto-D-gluconic acid (R08503, EC 5.3.1.30). Catalysed by 5-deoxy-glucuronate isomerase: BWR18_02900.
2-Deoxy-5-keto-D-gluconic acid <=> 2-Deoxy-5-keto-D-gluconic acid 6-phosphate. 2-Deoxy-5-keto-D-gluconic acid + ATP <=> 2-Deoxy-5-keto-D-gluconic acid 6-phosphate + ADP (R05661, EC 2.7.1.92). Catalysed by 5-dehydro-2-deoxygluconokinase: BWR18_02895.
D-Glucuronate <=> D-Fructuronate (R01482, EC 5.3.1.12). Catalysed by glucuronate isomerase: BWR18_15520.
Pyridoxamine <=> Pyridoxal. Pyridoxamine + H2O + Oxygen <=> Pyridoxal + Ammonia + Hydrogen peroxide (R01710, EC 1.4.3.5). Catalysed by pyridoxamine 5'-phosphate oxidase: BWR18_06885, BWR18_08255.
Pyridoxine <=> Pyridoxal. Pyridoxine + Oxygen <=> Pyridoxal + Hydrogen peroxide (R01711, EC 1.4.3.5). Catalysed by pyridoxamine 5'-phosphate oxidase: BWR18_06885, BWR18_08255.
O-Phospho-L-homoserine <=> L-Threonine. O-Phospho-L-homoserine + H2O <=> L-Threonine + Orthophosphate (R01466, EC 4.2.3.1). Catalysed by threonine synthase: BWR18_10515.
L-Threonine <=> Glycine. L-Threonine <=> Glycine + Acetaldehyde (R00751, EC 4.1.2.48). Catalysed by threonine aldolase: BWR18_14315.
L-Homoserine <=> L-Aspartate 4-semialdehyde. L-Homoserine + NAD+ <=> L-Aspartate 4-semialdehyde + NADH + H+ (R01773, EC 1.1.1.3). Catalysed by homoserine dehydrogenase: BWR18_09630.
L-Homoserine <=> L-Aspartate 4-semialdehyde. L-Homoserine + NADP+ <=> L-Aspartate 4-semialdehyde + NADPH + H+ (R01775, EC 1.1.1.3). Catalysed by homoserine dehydrogenase: BWR18_09630.
L-Homoserine <=> O-Succinyl-L-homoserine. Succinyl-CoA + L-Homoserine <=> CoA + O-Succinyl-L-homoserine (R01777, EC 2.3.1.46). Catalysed by homoserine O-succinyltransferase/O-acetyltransferase: BWR18_07895.
2-Dehydro-3-deoxy-L-rhamnonate <=> 2,4-Diketo-3-deoxy-L-fuconate. 2-Dehydro-3-deoxy-L-rhamnonate + NAD+ <=> 2,4-Diketo-3-deoxy-L-fuconate + NADH + H+ (R11339, EC 1.1.1.401). Catalysed by 2-dehydro-3-deoxy-L-rhamnonate dehydrogenase (NAD+): BWR18_20325.
D-Mannonate <=> D-Fructuronate. D-Mannonate + NAD+ <=> D-Fructuronate + NADH + H+ (R02454, EC 1.1.1.57). Catalysed by fructuronate reductase: BWR18_15525.
(4R,7R)-4-Isopropenyl-7-methyl-2-oxo-oxepanone <=> (3R)-6-Hydroxy-3-isopropenyl-heptanoate. (4R,7R)-4-Isopropenyl-7-methyl-2-oxo-oxepanone + H2O <=> (3R)-6-Hydroxy-3-isopropenyl-heptanoate (R06390, EC 3.1.1.83). Catalysed by epsilon-lactone hydrolase: BWR18_18875.
epsilon-Caprolactone <=> 6-Hydroxyhexanoic acid. epsilon-Caprolactone + H2O <=> 6-Hydroxyhexanoic acid (R03751, EC 3.1.1.17, 3.1.1.83). Catalysed by gluconolactonase: BWR18_19910; epsilon-lactone hydrolase: BWR18_18875.
N-Succinyl-LL-2,6-diaminoheptanedioate <=> LL-2,6-Diaminoheptanedioate. N-Succinyl-LL-2,6-diaminoheptanedioate + H2O <=> Succinate + LL-2,6-Diaminoheptanedioate (R02734, EC 3.5.1.18). Catalysed by succinyl-diaminopimelate desuccinylase: BWR18_17390.
LL-2,6-Diaminoheptanedioate <=> meso-2,6-Diaminoheptanedioate (R02735, EC 5.1.1.7). Catalysed by diaminopimelate epimerase: BWR18_16035.
meso-2,6-Diaminoheptanedioate <=> L-Lysine. meso-2,6-Diaminoheptanedioate <=> L-Lysine + CO2 (R00451, EC 4.1.1.20). Catalysed by diaminopimelate decarboxylase: BWR18_00885.
2-Carboxy-2,5-dihydro-5-oxofuran-2-acetate <=> 3-Carboxy-cis,cis-muconate (R03307, EC 5.5.1.2). Catalysed by 3-carboxy-cis,cis-muconate cycloisomerase: BWR18_03355.
2-Carboxy-2,5-dihydro-5-oxofuran-2-acetate <=> 2-Oxo-2,3-dihydrofuran-5-acetate. 2-Carboxy-2,5-dihydro-5-oxofuran-2-acetate <=> 2-Oxo-2,3-dihydrofuran-5-acetate + CO2 (R03470, EC 4.1.1.44). Catalysed by 4-carboxymuconolactone decarboxylase: BWR18_08715, BWR18_08720, BWR18_18635.
D-Allose 6-phosphate <=> D-Allulose 6-phosphate (R09030, EC 5.3.1.6). Catalysed by ribose 5-phosphate isomerase B: BWR18_14935.
3-Hydroxy-3-(4-methylpent-3-en-1-yl)glutaryl-CoA <=> 7-Methyl-3-oxo-6-octenoyl-CoA. 3-Hydroxy-3-(4-methylpent-3-en-1-yl)glutaryl-CoA <=> 7-Methyl-3-oxo-6-octenoyl-CoA + Acetate (R08090, EC 4.1.3.4). Catalysed by hydroxymethylglutaryl-CoA lyase: BWR18_08810.
(2E)-5-Methylhexa-2,4-dienoyl-CoA <=> 3-Hydroxy-5-methylhex-4-enoyl-CoA. (2E)-5-Methylhexa-2,4-dienoyl-CoA + H2O <=> 3-Hydroxy-5-methylhex-4-enoyl-CoA (R08093, EC 4.2.1.17). Catalysed by 3-hydroxyacyl-CoA dehydrogenase / enoyl-CoA hydratase / 3-hydroxybutyryl-CoA epimerase: BWR18_03145.
3-Hydroxy-5-methylhex-4-enoyl-CoA <=> 5-Methyl-3-oxo-4-hexenoyl-CoA. 3-Hydroxy-5-methylhex-4-enoyl-CoA + NAD+ <=> 5-Methyl-3-oxo-4-hexenoyl-CoA + NADH + H+ (R08094, EC 1.1.1.35). Catalysed by 3-hydroxyacyl-CoA dehydrogenase / enoyl-CoA hydratase / 3-hydroxybutyryl-CoA epimerase: BWR18_03145.
O-Phospho-L-serine <=> 3-Phosphonooxypyruvate. O-Phospho-L-serine + 2-Oxoglutarate <=> 3-Phosphonooxypyruvate + L-Glutamate (R04173, EC 2.6.1.52). Catalysed by phosphoserine aminotransferase: BWR18_16235.
2,3,4,5-Tetrahydrodipicolinate <=> (2S,4S)-4-Hydroxy-2,3,4,5-tetrahydrodipicolinate. 2,3,4,5-Tetrahydrodipicolinate + NAD+ + H2O <=> (2S,4S)-4-Hydroxy-2,3,4,5-tetrahydrodipicolinate + NADH + H+ (R04198, EC 1.17.1.8). Catalysed by 4-hydroxy-tetrahydrodipicolinate reductase: BWR18_18015.
2,3,4,5-Tetrahydrodipicolinate <=> (2S,4S)-4-Hydroxy-2,3,4,5-tetrahydrodipicolinate. 2,3,4,5-Tetrahydrodipicolinate + NADP+ + H2O <=> (2S,4S)-4-Hydroxy-2,3,4,5-tetrahydrodipicolinate + NADPH + H+ (R04199, EC 1.17.1.8). Catalysed by 4-hydroxy-tetrahydrodipicolinate reductase: BWR18_18015.
2-Pyrone-4,6-dicarboxylate <=> (1E)-4-Oxobut-1-ene-1,2,4-tricarboxylate. 2-Pyrone-4,6-dicarboxylate + H2O <=> (1E)-4-Oxobut-1-ene-1,2,4-tricarboxylate (R04277, EC 3.1.1.57). Catalysed by 2-pyrone-4,6-dicarboxylate lactonase: BWR18_09525.
2,3,4,5-Tetrahydrodipicolinate <=> N-Succinyl-2-L-amino-6-oxoheptanedioate. Succinyl-CoA + 2,3,4,5-Tetrahydrodipicolinate + H2O <=> CoA + N-Succinyl-2-L-amino-6-oxoheptanedioate (R04365, EC 2.3.1.117). Catalysed by 2,3,4,5-tetrahydropyridine-2,6-dicarboxylate N-succinyltransferase: BWR18_16180.
N-Succinyl-LL-2,6-diaminoheptanedioate <=> N-Succinyl-2-L-amino-6-oxoheptanedioate. N-Succinyl-LL-2,6-diaminoheptanedioate + 2-Oxoglutarate <=> N-Succinyl-2-L-amino-6-oxoheptanedioate + L-Glutamate (R04475, EC 2.6.1.17). Catalysed by acetylornithine/N-succinyldiaminopimelate aminotransferase: BWR18_01380.
3-Sulfocatechol <=> 2-Hydroxymuconate. 3-Sulfocatechol + Oxygen + H2O <=> 2-Hydroxymuconate + Sulfite (R07795, EC 1.13.11.2). Catalysed by catechol 2,3-dioxygenase: BWR18_18690.
Ethanol <=> Acetaldehyde. Ethanol + 2 Ferricytochrome c <=> 2 Ferrocytochrome c + Acetaldehyde + 2 H+ (R05198, EC 1.1.2.8). Catalysed by alcohol dehydrogenase (cytochrome c): BWR18_20480.
2-Chloroethanol <=> Chloroacetaldehyde. 2-Chloroethanol + 2 Ferricytochrome c <=> Chloroacetaldehyde + 2 Ferrocytochrome c + 2 H+ (R05285, EC 1.1.2.8). Catalysed by alcohol dehydrogenase (cytochrome c): BWR18_20480.
Chloroacetaldehyde <=> Chloroacetic acid. Chloroacetaldehyde + NAD+ + H2O <=> Chloroacetic acid + NADH + H+ (R05286, EC 1.2.1.3). Catalysed by aldehyde dehydrogenase (NAD+): BWR18_17945, BWR18_20335.
Chloroacetic acid <=> Glycolate. Chloroacetic acid + H2O <=> Glycolate + Hydrochloric acid (R05287, EC 3.8.1.2, 3.8.1.3). Catalysed by 2-haloacid dehalogenase: BWR18_03380, BWR18_17100; haloacetate dehalogenase: BWR18_05760.
trans-3-Chloro-2-propene-1-ol <=> trans-3-Chloroallyl aldehyde. trans-3-Chloro-2-propene-1-ol + NAD+ <=> trans-3-Chloroallyl aldehyde + NADH + H+ (R05233, EC 1.1.1.1). Catalysed by S-(hydroxymethyl)glutathione dehydrogenase / alcohol dehydrogenase: BWR18_11075; alcohol dehydrogenase, propanol-preferring: BWR18_10285.
trans-3-Chloroallyl aldehyde <=> trans-3-Chloroacrylic acid. trans-3-Chloroallyl aldehyde + H2O <=> trans-3-Chloroacrylic acid + 2 H+ (R05237, EC 1.2.1.3). Catalysed by aldehyde dehydrogenase (NAD+): BWR18_17945, BWR18_20335.
cis-3-Chloro-2-propene-1-ol <=> cis-3-Chloroallyl aldehyde. cis-3-Chloro-2-propene-1-ol + NAD+ <=> cis-3-Chloroallyl aldehyde + NADH + H+ (R05234, EC 1.1.1.1). Catalysed by S-(hydroxymethyl)glutathione dehydrogenase / alcohol dehydrogenase: BWR18_11075; alcohol dehydrogenase, propanol-preferring: BWR18_10285.
cis-3-Chloroallyl aldehyde <=> cis-3-Chloroacrylic acid. cis-3-Chloroallyl aldehyde + H2O <=> cis-3-Chloroacrylic acid + 2 H+ (R05238, EC 1.2.1.3). Catalysed by aldehyde dehydrogenase (NAD+): BWR18_17945, BWR18_20335.
3-Vinylcatechol <=> 2-Hydroxy-6-oxoocta-2,4,7-trienoate. 3-Vinylcatechol + Oxygen <=> 2-Hydroxy-6-oxoocta-2,4,7-trienoate (R05404, EC 1.13.11.2). Catalysed by catechol 2,3-dioxygenase: BWR18_18690.
3-(3-Hydroxyphenyl)propanoic acid <=> 3-(2,3-Dihydroxyphenyl)propanoate. 3-(3-Hydroxyphenyl)propanoic acid + Oxygen + NADH + H+ <=> 3-(2,3-Dihydroxyphenyl)propanoate + H2O + NAD+ (R06786, EC 1.14.13.127). Catalysed by 3-(3-hydroxy-phenyl)propionate hydroxylase: BWR18_01940.
Phenylpropanoate <=> cis-3-(Carboxy-ethyl)-3,5-cyclo-hexadiene-1,2-diol. Phenylpropanoate + Oxygen + NADH + H+ <=> cis-3-(Carboxy-ethyl)-3,5-cyclo-hexadiene-1,2-diol + NAD+ (R06782, EC 1.14.12.19). Catalysed by 3-phenylpropionate/trans-cinnamate dioxygenase ferredoxin reductase component: BWR18_14865.
4-Chlorocatechol <=> 5-Chloro-2-hydroxymuconic semialdehyde. 4-Chlorocatechol + Oxygen <=> 5-Chloro-2-hydroxymuconic semialdehyde (R05406, EC 1.13.11.2). Catalysed by catechol 2,3-dioxygenase: BWR18_18690.
D-Mannonate <=> 2-Dehydro-3-deoxy-D-gluconate. D-Mannonate <=> 2-Dehydro-3-deoxy-D-gluconate + H2O (R05606, EC 4.2.1.8). Catalysed by mannonate dehydratase: BWR18_15500.
(4S,7R)-4-Isopropenyl-7-methyl-2-oxo-oxepanone <=> (3S)-6-Hydroxy-3-isopropenyl-heptanoate. (4S,7R)-4-Isopropenyl-7-methyl-2-oxo-oxepanone + H2O <=> (3S)-6-Hydroxy-3-isopropenyl-heptanoate (R06392, EC 3.1.1.83). Catalysed by epsilon-lactone hydrolase: BWR18_18875.
1-Hydroxymethylnaphthalene <=> 1-Naphthaldehyde. 1-Hydroxymethylnaphthalene + NAD+ <=> 1-Naphthaldehyde + NADH + H+ (R06917, EC 1.1.1.1). Catalysed by S-(hydroxymethyl)glutathione dehydrogenase / alcohol dehydrogenase: BWR18_11075; alcohol dehydrogenase, propanol-preferring: BWR18_10285.
(2-Naphthyl)methanol <=> 2-Naphthaldehyde. (2-Naphthyl)methanol + NAD+ <=> 2-Naphthaldehyde + NADH + H+ (R06927, EC 1.1.1.1). Catalysed by S-(hydroxymethyl)glutathione dehydrogenase / alcohol dehydrogenase: BWR18_11075; alcohol dehydrogenase, propanol-preferring: BWR18_10285.
Phenylacetonitrile <=> 2-Phenylacetamide. Phenylacetonitrile + H2O <=> 2-Phenylacetamide (R07854, EC 4.2.1.84). Catalysed by nitrile hydratase subunit alpha: BWR18_04695; nitrile hydratase subunit beta: BWR18_04700.
2-Phenylacetamide <=> Phenylacetic acid. 2-Phenylacetamide + H2O <=> Phenylacetic acid + Ammonia (R02540, EC 3.5.1.4). Catalysed by amidase: BWR18_03625, BWR18_05815.
Bromoxynil <=> 3,5-Dibromo-4-hydroxybenzamide. Bromoxynil + H2O <=> 3,5-Dibromo-4-hydroxybenzamide (R07780, EC 4.2.1.84). Catalysed by nitrile hydratase subunit alpha: BWR18_04695; nitrile hydratase subunit beta: BWR18_04700.
Benzonitrile <=> Benzamide. Benzonitrile + H2O <=> Benzamide (R05596, EC 4.2.1.84). Catalysed by nitrile hydratase subunit alpha: BWR18_04695; nitrile hydratase subunit beta: BWR18_04700.
Benzamide <=> Benzoate. Benzamide + H2O <=> Benzoate + Ammonia (R05590, EC 3.5.1.4). Catalysed by amidase: BWR18_03625, BWR18_05815.
2-Dehydro-3-deoxy-L-fuconate <=> 2,4-Diketo-3-deoxy-L-fuconate. 2-Dehydro-3-deoxy-L-fuconate + NAD+ <=> 2,4-Diketo-3-deoxy-L-fuconate + NADH + H+ (R10690, EC 1.1.1.434). Catalysed by 2-dehydro-3-deoxy-L-fuconate 4-dehydrogenase: BWR18_15585.
D-erythro-3-Hydroxyaspartate <=> Glyoxylate + Glycine. D-erythro-3-Hydroxyaspartate <=> Glycine + Glyoxylate (R09718, EC 4.1.3.41). Catalysed by 3-hydroxy-D-aspartate aldolase: BWR18_19320.
1D-chiro-Inositol <=> 1-Keto-D-chiro-inositol. 1D-chiro-Inositol + NAD+ <=> 1-Keto-D-chiro-inositol + NADH + H+ (R09951, EC 1.1.1.369). Catalysed by myo-inositol 2-dehydrogenase / D-chiro-inositol 1-dehydrogenase: BWR18_00650, BWR18_02910.

Other genes on the map:
BWR18_04810: 2Fe-2S ferredoxin [K04755]
BWR18_10240: cupin [K26933; EC 4.2.99.25]

Modules complete in this genome:
Pentose phosphate pathway (Pentose phosphate cycle) (M00004)
Pentose phosphate pathway, oxidative phase, glucose-6P => ribulose-5P (M00006)
Pentose phosphate pathway, non-oxidative phase, fructose-6P => ribose-5P (M00007)
Entner-Doudoroff pathway, glucose-6P => glyceraldehyde-3P + pyruvate (M00008)
Ethylmalonyl pathway (M00373)
Assimilatory nitrate reduction, nitrate => ammonia (M00531)
Phosphate acetyltransferase-acetate kinase pathway, acetyl-CoA => acetate (M00579)
CAM (Crassulacean acid metabolism), light (M00169)

Related pathways:
Glycolysis / Gluconeogenesis; Citrate cycle (TCA cycle); Pentose phosphate pathway; Fructose and mannose metabolism; Ascorbate and aldarate metabolism; Purine metabolism; Glycine, serine and threonine metabolism; Lysine biosynthesis; Lysine degradation; Tyrosine metabolism; Phenylalanine metabolism; Chlorocyclohexane and chlorobenzene degradation; Benzoate degradation; Phosphonate and phosphinate metabolism; Inositol phosphate metabolism; Pyruvate metabolism; Xylene degradation; Chloroalkane and chloroalkene degradation; Naphthalene degradation; Aminobenzoate degradation; Glyoxylate and dicarboxylate metabolism; Styrene degradation; Methane metabolism; Carbon fixation by Calvin cycle; Other carbon fixation pathways; Vitamin B6 metabolism; Nicotinate and nicotinamide metabolism; Limonene degradation; Pinene, camphor and geraniol degradation; Nitrogen metabolism; Sulfur metabolism; Caprolactam degradation
